Vitamin B6 metabolism in Escherichia coli O157 H7 str TW14359
Subsystem of AGORA2 Escherichia coli O157 H7 str TW14359, a genome-scale metabolic model of Escherichia coli O157 H7 str TW14359, version 2.01. It holds 14 reactions and 15 genes.

1. Erythrose 4-phosphate dehydrogenase (E4PD), EC 1.2.1.72
   D-Erythrose 4-phosphate + H2O + NAD+ <-> 4-Phospho-D-erythronate + 2 H+ + NADH  (cytosol)
   Genes: (ECSP_RS12230 or ECSP_RS09835) or ECSP_RS20235

2. Erythronate 4-phosphate (4per) dehydrogenase (PERD), EC 1.1.1.290
   4-Phospho-D-erythronate + NAD+ <-> H+ + NADH + 2-Oxo-3-hydroxy-4-phosphobutanoate  (cytosol)
   Genes: 544404.4.3252_3.peg

3. O-Phospho-4-hydroxy-L-threonine:2-oxoglutarate aminotransferase (OHPBAT), EC 2.6.1.52
   L-glutamate + 2-Oxo-3-hydroxy-4-phosphobutanoate <-> 2-Oxoglutarate + O-Phospho-4-hydroxy-L-threonine  (cytosol)
   Genes: 544404.4.1020.peg

4. 4-Hydroxy-L-threonine synthase (4HTHRS), EC 4.2.3.1
   H2O + O-Phospho-4-hydroxy-L-threonine -> 4-Hydroxy-L-threonine + phosphate  (cytosol)
   Genes: ECSP_RS00020

5. NAD-dependent threonine 4-phosphate dehydrogenase (PHTHRDH), EC 1.1.1.262
   NAD+ + O-Phospho-4-hydroxy-L-threonine <-> 2-Amino-3-oxo-4-phosphonooxybutyrate + H+ + NADH  (cytosol)
   Genes: 544404.4.60_6.peg

6. 4-hydroxythreonine-4-phosphate dehydrogenase (AMOPBHL), EC 1.1.1.262
   2-Amino-3-oxo-4-phosphonooxybutyrate + H+ -> 3-Amino-2-oxopropyl phosphate + CO2  (cytosol)

7. pyridoxine 5-phosphate synthase (PDX5PSYN), EC 2.6.99.2
   3-Amino-2-oxopropyl phosphate + 1-deoxy-D-xylulose 5-phosphate -> 2 H2O + H+ + Pyridoxine 5-phosphate + phosphate  (cytosol)
   Genes: 544404.4.3567.peg

8. Pyridoxine 5-Phosphate Oxidase (PDX5PO), EC 1.4.3.5
   O2 + Pyridoxine 5-phosphate -> Hydrogen peroxide + Pyridoxal 5-phosphate  (cytosol)
   Genes: 544404.4.2253.peg

9. Pyridoxal 5-Phosphate Phosphatase (PYDXPP), EC 3.1.3.74
   H2O + Pyridoxal 5-phosphate -> phosphate + Pyridoxal  (cytosol)
   Genes: 544404.4.825_16.peg

10. Pyridoxal Kinase (PYDXK), EC 2.7.1.35
   ATP + Pyridoxal -> ADP + H+ + Pyridoxal 5-phosphate  (cytosol)
   Genes: 544404.4.2251_11.peg or 544404.4.3420_11.peg

11. pyridoxine 5-phosphate oxidase (anaerboic (PDX5PO2), EC 1.4.3.5
   NAD+ + Pyridoxine 5-phosphate -> H+ + NADH + Pyridoxal 5-phosphate  (cytosol)

12. Pyridoxamine Kinase (PYDAMK), EC 2.7.1.35
   ATP + Pyridoxamine -> ADP + H+ + Pyridoxamine 5-phosphate  (cytosol)
   Genes: ECSP_RS17530 or ECSP_RS11465

13. Pyridoxamine 5-Phosphate Oxidase (PYAM5POr), EC 1.4.3.5
   H2O + O2 + Pyridoxamine 5-phosphate -> Hydrogen peroxide + Ammonium + Pyridoxal 5-phosphate  (cytosol)
   Genes: ECSP_RS11475

14. Pyridoxine Kinase (PYDXNK), EC 2.7.1.35
   ATP + Pyridoxine -> ADP + H+ + Pyridoxine 5-phosphate  (cytosol)
   Genes: ECSP_RS17530 or ECSP_RS11465

Genes: ECSP_RS00020, ECSP_RS12230, ECSP_RS09835, ECSP_RS20235, 544404.4.1020.peg, 544404.4.2253.peg, 544404.4.3567.peg, 544404.4.3252_3.peg, 544404.4.60_6.peg, ECSP_RS11475, ECSP_RS17530, ECSP_RS11465, 544404.4.2251_11.peg, 544404.4.3420_11.peg, 544404.4.825_16.peg